# Proteasome - Rhodococcus sp. RCBS9
KEGG pathway rhrc03050
Organism: Rhodococcus sp. RCBS9 (Prokaryotes > Bacteria > Actinomycetota > Rhodococcus)
Derived from the reference map by orthology, which does not show that the pathway is active here.
Only part of this genome's gene assignments is listed here.
Class: Genetic Information Processing > Folding, sorting and degradation

## Genes
  prcA (P0M12_27565): proteasome alpha subunit [K03432; EC 3.4.25.1]
  prcB (P0M12_27570): proteasome beta subunit [K03433; EC 3.4.25.1]
